Cardiolipin Biosynthesis CL(10:0/18:0/i-20:0/i-22:0) (SMP0178725)

Organism: Homo sapiens
Category: Metabolic

Reactions among these elements:
1. Dihydroxyacetone phosphate + NADH => Glycerol 3-phosphate + NAD; catalysed by Glycerol-3-phosphate dehydrogenase [NAD(+)], cytoplasmic (GPD1)
2. Decanoyl-CoA + Glycerol 3-phosphate => Coenzyme A + LysoPA(10:0/0:0); catalysed by Glycerol-3-phosphate acyltransferase (GPAM), glycerol-3-phosphate acyltransferase
3. LysoPA(10:0/0:0) + Stearoyl-CoA => Coenzyme A + PA(10:0/18:0); catalysed by 1-Acyl-sn-glycerol-3-phosphate acyltransferase epsilon

Proteins:
Glycerol-3-phosphate dehydrogenase [NAD(+)], cytoplasmic (GPD1, P21695); 1-Acyl-sn-glycerol-3-phosphate acyltransferase epsilon (AGPAT5, Q9NUQ2); Phosphatidate cytidylyltransferase 2 (CDS2, O95674); CDP-diacylglycerol--glycerol-3-phosphate 3-phosphatidyltransferase, mitochondrial (PGS1, Q32NB8); Phosphatidylglycerophosphatase and protein-tyrosine phosphatase 1 (PTPMT1, Q8WUK0); Cardiolipin synthase (CRLS1, Q9UJA2); Glycerol-3-phosphate acyltransferase

Genes in the diagram:
GPAM

Metabolites:
CDP-DG(10:0/18:0); CDP-DG(i-20:0/i-22:0); Coenzyme A; Cytidine monophosphate; Cytidine triphosphate; Decanoyl-CoA; Dihydroxyacetone phosphate; Glycerol 3-phosphate; Hydrogen Ion; LysoPA(10:0/0:0); NAD; NADH; PA(10:0/18:0); PG(16:0/16:0); PGP(10:0/18:0); Phosphate; Pyrophosphate; Stearoyl-CoA; Water

Description:
Cardiolipin (CL) is an important component of the inner mitochondrial membrane where it constitutes about 20% of the total lipid composition. It is essential for the optimal function of numerous enzymes that are involved in mitochondrial energy metabolism (Wikipedia). Cardiolipin biosynthesis occurs mainly in the mitochondria, but there also exists an alternative synthesis route for CDP-diacylglycerol that takes place in the endoplasmic reticulum. This second route may supplement this pathway. All membrane-localized enzymes are coloured dark green in the image. First, dihydroxyacetone phosphate (or glycerone phosphate) from glycolysis is used by the cytosolic enzyme glycerol-3-phosphate dehydrogenase [NAD(+)] to synthesize sn-glycerol 3-phosphate. Second, the mitochondrial outer membrane enzyme glycerol-3-phosphate acyltransferase esterifies an acyl-group to the sn-1 position of sn-glycerol 3-phosphate to form 1-acyl-sn-glycerol 3-phosphate (lysophosphatidic acid or LPA). Third, the enzyme 1-acyl-sn-glycerol-3-phosphate acyltransferase converts LPA into phosphatidic acid (PA or 1,2-diacyl-sn-glycerol 3-phosphate) by esterifying an acyl-group to the sn-2 position of the glycerol backbone. PA is then transferred to the inner mitochondrial membrane to continue cardiolipin synthesis. Fourth, magnesium-dependent phosphatidate cytidylyltransferase catalyzes the conversion of PA into CDP-diacylglycerol. Fifth, CDP-diacylglycerol--glycerol-3-phosphate 3-phosphatidyltransferase synthesizes phosphatidylglycerophosphate (PGP). Sixth, phosphatidylglycerophosphatase and protein-tyrosine phosphatase dephosphorylates PGP to form phosphatidylglycerol (PG). Last, cardiolipin synthase catalyzes the synthesis of cardiolipin by transferring a phosphatidyl group from a second CDP-diacylglycerol to PG. It requires a divalent metal cation cofactor.

References:
PMID 16678169, PMID 21173190, PMID 22409430, PMID 18238778, PMID 16460752, PMID 24549054, PMID 7772607, PMID 14702039, PMID 17974005